# De Novo Triacylglycerol Biosynthesis TG(20:4(5Z,8Z,11Z,14Z)/18:1(11Z)/18:4(6Z,9Z,12Z,15Z)) (PW175067)

Organism: Rattus norvegicus
Category: Metabolic
Propagated by homology from PW025686

## Summary
A triglyceride (TG, triacylglycerol, TAG, or triacylglyceride) is an ester derived from glycerol and three fatty acids. Triglycerides are the main constituents of body fat in humans and other animals, as well as vegetable fat. They are also present in the blood to enable the bidirectional transference of adipose fat and blood glucose from the liver, and are a major component of human skin oils. (Wikipedia) De novo biosynthesis of triglycerides is also known as the phosphatidic acid pathway, and it is mainly associated with the liver and adipose tissue. All membrane-localized enzymes are coloured dark green in the image. First, dihydroxyacetone phosphate (or glycerone phosphate) from glycolysis is used by the cytosolic enzyme glycerol-3-phosphate dehydrogenase [NAD(+)] to synthesize sn-glycerol 3-phosphate. Second, the mitochondrial outer membrane enzyme glycerol-3-phosphate acyltransferase esterifies an acyl-group to the sn-1 position of sn-glycerol 3-phosphate to form 1-acyl-sn-glycerol 3-phosphate (lysophosphatidic acid or LPA). The next three steps are localized to the endoplasmic reticulum membrane. The enzyme 1-acyl-sn-glycerol-3-phosphate acyltransferase converts LPA into phosphatidic acid (1,2-diacyl-sn-glycerol 3-phosphate) by esterifying an acyl-group to the sn-2 position of the glycerol backbone. Next, magnesium-dependent phosphatidate phosphatase catalyzes the conversion of phosphatidic acid into diacylglycerol. Last, the enzyme diacylglycerol O-acyltransferase synthesizes triacylglycerol from diacylglycerol and a fatty acyl-CoA.

## Proteins
Glycerol-3-phosphate dehydrogenase [NAD(+)], cytoplasmic (Gpd1, Q5I0F4)

## Metabolites
Arachidonyl-CoA; cis-Vaccenoyl-CoA; Coenzyme A; DG(20:4(5Z,8Z,11Z,14Z)/18:1(11Z)/0:0); Dihydroxyacetone phosphate; Glycerol 3-phosphate; Hydrogen Ion; LysoPA(20:4(5Z,8Z,11Z,14Z)/0:0); NAD; NADH; PA(20:4(5Z,8Z,11Z,14Z)/18:1(11Z)); Phosphate; Stearidonoyl-CoA; TG(20:4(5Z,8Z,11Z,14Z)/18:1(11Z)/18:4(6Z,9Z,12Z,15Z)); Water

## Reactions among these elements
1. Dihydroxyacetone phosphate + NADH => Glycerol 3-phosphate + NAD; enzyme: Glycerol-3-phosphate dehydrogenase [NAD(+)], cytoplasmic
2. Arachidonyl-CoA + Glycerol 3-phosphate => Coenzyme A + LysoPA(20:4(5Z,8Z,11Z,14Z)/0:0); enzyme: Glycerol-3-phosphate acyltransferase (Gpat2)
3. LysoPA(20:4(5Z,8Z,11Z,14Z)/0:0) + cis-Vaccenoyl-CoA => Coenzyme A + PA(20:4(5Z,8Z,11Z,14Z)/18:1(11Z)); enzyme: 1-Acyl-sn-glycerol-3-phosphate acyltransferase
4. PA(20:4(5Z,8Z,11Z,14Z)/18:1(11Z)) + Water => DG(20:4(5Z,8Z,11Z,14Z)/18:1(11Z)/0:0) + Phosphate; enzyme: Phosphatidate phosphatase
5. DG(20:4(5Z,8Z,11Z,14Z)/18:1(11Z)/0:0) + Stearidonoyl-CoA => TG(20:4(5Z,8Z,11Z,14Z)/18:1(11Z)/18:4(6Z,9Z,12Z,15Z)) + Coenzyme A; enzyme: Diacylglycerol O-acyltransferase